16bestgem Phytophthora infestans: ethanolamine utilization
Organism: Phytophthora infestans
3 reactions and 45 genes.

- ATP + acetate <=> ADP + acetyl phosphate in the cytosol. ATP:acetate phosphotransferase, encoded by PITG_18248T0.
- phosphate + acetyl-CoA <=> acetyl phosphate + coenzyme A in the cytosol. Acetyl-CoA:orthophosphate acetyltransferase, encoded by (PITG_19183T0) or (PITG_07574T0).
- ethanol + NAD+ <=> acetaldehyde + NADH + H+ in the cytosol. Ethanol:NAD+ oxidoreductase, encoded by (PITG_20629T0) or (PITG_02902T0 and PITG_02899T0 and PITG_02901T0) or (PITG_05373T0) or (PITG_17850T0 and PITG_21743T0 and PITG_23241T0 and PITG_08869T0 and PITG_00972T0 and PITG_22864T0 and PITG_02188T0 and PITG_21744T0 and PITG_08841T0 and PITG_08843T0 and PITG_08842T0 and PITG_11623T0 and PITG_21585T0 and PITG_08846T0 and PITG_17046T0 and PITG_08850T0 and PITG_10855T0 and PITG_08867T0 and PITG_17045T0 and PITG_08866T0 and PITG_08803T0 and PITG_08845T0 and PITG_08844T0) or (PITG_08468T0) or (PITG_17850T0 and PITG_21743T0 and PITG_11293T0 and PITG_11295T0 and PITG_23241T0 and PITG_08869T0 and PITG_00972T0 and PITG_22864T0 and PITG_02188T0 and PITG_10292T0 and PITG_21744T0 and PITG_08841T0 and PITG_08843T0 and PITG_08842T0 and PITG_11623T0 and PITG_21585T0 and PITG_08846T0 and PITG_10293T0 and PITG_17046T0 and PITG_11294T0 and PITG_08850T0 and PITG_10855T0 and PITG_08867T0 and PITG_17045T0 and PITG_08866T0 and PITG_08803T0 and PITG_10290T0 and PITG_08845T0 and PITG_08844T0) or (PITG_09003T0) or (PITG_02428T0) or (PITG_10290T0 and PITG_11293T0 and PITG_10292T0 and PITG_10293T0 and PITG_11294T0 and PITG_11295T0) or (PITG_08679T0 and PITG_08677T0) or (PITG_08266T0 and PITG_10095T0) or (PITG_17667T0).

Genes: PITG_18248T0, PITG_20629T0, PITG_02902T0, PITG_02899T0, PITG_02901T0, PITG_05373T0, PITG_17850T0, PITG_21743T0, PITG_23241T0, PITG_08869T0, PITG_00972T0, PITG_22864T0, PITG_02188T0, PITG_21744T0, PITG_08841T0, PITG_08843T0, PITG_08842T0, PITG_11623T0, PITG_21585T0, PITG_08846T0, PITG_17046T0, PITG_08850T0, PITG_10855T0, PITG_08867T0, PITG_17045T0, PITG_08866T0, PITG_08803T0, PITG_08845T0, PITG_08844T0, PITG_08468T0, PITG_11293T0, PITG_11295T0, PITG_10292T0, PITG_10293T0, PITG_11294T0, PITG_10290T0, PITG_09003T0, PITG_02428T0, PITG_08679T0, PITG_08677T0, PITG_08266T0, PITG_10095T0, PITG_17667T0, PITG_19183T0, PITG_07574T0